# Biosynthesis of cofactors - Aliarcobacter butzleri ED-1
KEGG pathway abt01240
Organism: Aliarcobacter butzleri ED-1 (Prokaryotes > Bacteria > Campylobacterota > Aliarcobacter)
The steps and any description are KEGG's general ones. This genome's genes are matched to them by orthology.
Class: Pathway map

## Heme biosynthesis, plants and bacteria, glutamate => heme (module M00121, complete in this genome)
1. L-Glutamate => L-Glutamyl-tRNA(Glu). tRNA(Glu) + L-Glutamate + ATP <=> L-Glutamyl-tRNA(Glu) + Diphosphate + AMP (R05578, EC 6.1.1.17). Catalysed by glutamyl-tRNA synthetase: ABED_0058, ABED_1136.
2. L-Glutamyl-tRNA(Glu) => (S)-4-Amino-5-oxopentanoate. L-Glutamyl-tRNA(Glu) + NADPH + H+ <=> (S)-4-Amino-5-oxopentanoate + tRNA(Glu) + NADP+ (R04109, EC 1.2.1.70). Catalysed by glutamyl-tRNA reductase: ABED_0362.
3. (S)-4-Amino-5-oxopentanoate => 5-Aminolevulinate. 5-Aminolevulinate <=> (S)-4-Amino-5-oxopentanoate (R02272, EC 5.4.3.8). Catalysed by glutamate-1-semialdehyde 2,1-aminomutase: ABED_0624, ABED_0952.
4. 5-Aminolevulinate => Porphobilinogen. 2 5-Aminolevulinate <=> Porphobilinogen + 2 H2O (R00036, EC 4.2.1.24). Catalysed by porphobilinogen synthase: ABED_1156.
5. Porphobilinogen => Hydroxymethylbilane. 4 Porphobilinogen + H2O <=> Hydroxymethylbilane + 4 Ammonia (R00084, EC 2.5.1.61). Catalysed by hydroxymethylbilane synthase: ABED_0266.
6. Hydroxymethylbilane => Uroporphyrinogen III. Hydroxymethylbilane <=> Uroporphyrinogen III + H2O (R03165, EC 4.2.1.75). Catalysed by uroporphyrinogen-III synthase: ABED_1107.
7. Uroporphyrinogen III => Coproporphyrinogen III. Uroporphyrinogen III <=> Coproporphyrinogen III + 4 CO2 (R03197, EC 4.1.1.37). Catalysed by uroporphyrinogen decarboxylase: ABED_1616.
8. Coproporphyrinogen III => Protoporphyrinogen IX. Coproporphyrinogen III + 2 S-Adenosyl-L-methionine <=> Protoporphyrinogen IX + 2 CO2 + 2 L-Methionine + 2 5'-Deoxyadenosine (R06895, EC 1.3.98.3). Catalysed by oxygen-independent coproporphyrinogen III oxidase: ABED_1163.
9. Protoporphyrinogen IX => Protoporphyrin. Protoporphyrinogen IX + 3 Acceptor <=> Protoporphyrin + 3 Reduced acceptor (R12605, EC 1.3.99.-). Catalysed by protoporphyrinogen IX oxidase: ABED_0048.
10. Protoporphyrin => Heme. Protoporphyrin + Fe2+ <=> Heme + 2 H+ (R00310, EC 4.98.1.1). Catalysed by protoporphyrin/coproporphyrin ferrochelatase: ABED_0524.

## Pyrimidine ribonucleotide biosynthesis, UMP => UDP/UTP,CDP/CTP (module M00052, complete in this genome)
1. UMP <=> UDP. ATP + UMP <=> ADP + UDP (R00158, EC 2.7.4.22). Catalysed by uridylate kinase: ABED_0604.
2. UDP <=> UTP. ATP + UDP <=> ADP + UTP (R00156, EC 2.7.4.6). Catalysed by nucleoside-diphosphate kinase: ABED_0274.
3. UTP => CTP. ATP + UTP + Ammonia <=> ADP + Orthophosphate + CTP (R00571, EC 6.3.4.2). Catalysed by CTP synthase: ABED_2067. Alternatively: ATP + UTP + L-Glutamine + H2O <=> ADP + Orthophosphate + CTP + L-Glutamate (R00573, EC 6.3.4.2). Catalysed by CTP synthase: ABED_2067.
4. CTP <=> CDP. ATP + CDP <=> ADP + CTP (R00570, EC 2.7.4.6). Catalysed by nucleoside-diphosphate kinase: ABED_0274.

## NAD biosynthesis, aspartate => quinolinate => NAD (module M00115, complete in this genome)
1. L-Aspartate => Iminoaspartate. L-Aspartate + Oxygen <=> Iminoaspartate + Hydrogen peroxide (R00481, EC 1.4.3.16). Catalysed by L-aspartate oxidase: ABED_0870.
2. Iminoaspartate => Quinolinate. Quinolinate + 2 H2O + Orthophosphate <=> Iminoaspartate + Glycerone phosphate (R04292, EC 2.5.1.72). Catalysed by quinolinate synthase: ABED_1842.
3. Quinolinate => Nicotinate D-ribonucleotide. Nicotinate D-ribonucleotide + Diphosphate + CO2 <=> Quinolinate + 5-Phospho-alpha-D-ribose 1-diphosphate (R03348, EC 2.4.2.19). Catalysed by nicotinate-nucleotide pyrophosphorylase (carboxylating): ABED_1843.
4. Nicotinate D-ribonucleotide => Deamino-NAD+. ATP + Nicotinate D-ribonucleotide <=> Diphosphate + Deamino-NAD+ (R03005, EC 2.7.7.18). Catalysed by nicotinate-nucleotide adenylyltransferase: ABED_1926.
5. Deamino-NAD+ => NAD+. ATP + Deamino-NAD+ + Ammonia <=> AMP + Diphosphate + NAD+ (R00189, EC 6.3.1.5). Catalysed by NAD+ synthase: ABED_1166.

## Pantothenate biosynthesis, valine/L-aspartate => pantothenate (module M00119, complete in this genome)
1. L-Valine <=> 3-Methyl-2-oxobutanoic acid. L-Valine + 2-Oxoglutarate <=> 3-Methyl-2-oxobutanoic acid + L-Glutamate (R01214, EC 2.6.1.42). Catalysed by branched-chain amino acid aminotransferase: ABED_0110.
2. 3-Methyl-2-oxobutanoic acid => 2-Dehydropantoate. 5,10-Methylenetetrahydrofolate + 3-Methyl-2-oxobutanoic acid + H2O <=> Tetrahydrofolate + 2-Dehydropantoate (R01226, EC 2.1.2.11). Catalysed by 3-methyl-2-oxobutanoate hydroxymethyltransferase: ABED_1611.
3. 2-Dehydropantoate => (R)-Pantoate. (R)-Pantoate + NADP+ <=> 2-Dehydropantoate + NADPH + H+ (R02472, EC 1.1.1.169). Catalysed by 2-dehydropantoate 2-reductase: ABED_1937.
4. New starting compound: L-Aspartate => beta-Alanine. L-Aspartate <=> beta-Alanine + CO2 (R00489, EC 4.1.1.11). Catalysed by aspartate 1-decarboxylase: ABED_0403.
5. (R)-Pantoate + beta-Alanine => Pantothenate. ATP + (R)-Pantoate + beta-Alanine <=> AMP + Diphosphate + Pantothenate (R02473, EC 6.3.2.1). Catalysed by pantoate--beta-alanine ligase: ABED_0200.

## Coenzyme A biosynthesis, pantothenate => CoA (module M00120, complete in this genome)
1. Pantothenate => D-4'-Phosphopantothenate. ATP + Pantothenate <=> ADP + D-4'-Phosphopantothenate (R03018, EC 2.7.1.33). Catalysed by type III pantothenate kinase: ABED_0304.
2. D-4'-Phosphopantothenate => (R)-4'-Phosphopantothenoyl-L-cysteine. CTP + D-4'-Phosphopantothenate + L-Cysteine <=> CMP + Diphosphate + (R)-4'-Phosphopantothenoyl-L-cysteine (R04231, EC 6.3.2.5). Catalysed by phosphopantothenoylcysteine decarboxylase / phosphopantothenate---cysteine ligase: ABED_1998.
3. (R)-4'-Phosphopantothenoyl-L-cysteine => Pantetheine 4'-phosphate. (R)-4'-Phosphopantothenoyl-L-cysteine <=> Pantetheine 4'-phosphate + CO2 (R03269, EC 4.1.1.36). Catalysed by phosphopantothenoylcysteine decarboxylase / phosphopantothenate---cysteine ligase: ABED_1998.
4. Pantetheine 4'-phosphate => Dephospho-CoA. ATP + Pantetheine 4'-phosphate <=> Diphosphate + Dephospho-CoA (R03035, EC 2.7.7.3). Catalysed by pantetheine-phosphate adenylyltransferase: ABED_0913.
5. Dephospho-CoA => CoA. ATP + Dephospho-CoA <=> ADP + CoA (R00130, EC 2.7.1.24). Catalysed by dephospho-CoA kinase: ABED_0135.

## Biotin biosynthesis, pimeloyl-ACP/CoA => biotin (module M00123, complete in this genome)
1. Pimeloyl-[acyl-carrier protein] => 8-Amino-7-oxononanoate. Pimeloyl-[acyl-carrier protein] + L-Alanine <=> 8-Amino-7-oxononanoate + Acyl-carrier protein + CO2 (R10124, EC 2.3.1.47). Catalysed by 8-amino-7-oxononanoate synthase: ABED_0237.
2. New starting compound: Pimeloyl-CoA => 8-Amino-7-oxononanoate. Pimeloyl-CoA + L-Alanine <=> 8-Amino-7-oxononanoate + CoA + CO2 (R03210, EC 2.3.1.47). Catalysed by 8-amino-7-oxononanoate synthase: ABED_0237.
3. 8-Amino-7-oxononanoate => 7,8-Diaminononanoate. S-Adenosyl-L-methionine + 8-Amino-7-oxononanoate <=> S-Adenosyl-4-methylthio-2-oxobutanoate + 7,8-Diaminononanoate (R03231, EC 2.6.1.62). Catalysed by adenosylmethionine---8-amino-7-oxononanoate aminotransferase: ABED_1519.
4. 7,8-Diaminononanoate => Dethiobiotin. ATP + 7,8-Diaminononanoate + CO2 <=> ADP + Orthophosphate + Dethiobiotin (R03182, EC 6.3.3.3). Catalysed by dethiobiotin synthetase: ABED_1732.
5. Dethiobiotin => Biotin. Dethiobiotin + Sulfur donor + 2 S-Adenosyl-L-methionine + 2 e- + 2 H+ <=> Biotin + 2 L-Methionine + 2 5'-Deoxyadenosine (R01078, EC 2.8.1.6). Catalysed by biotin synthase: ABED_2047.

## Molybdenum cofactor biosynthesis, GTP => molybdenum cofactor (module M00880, complete in this genome)
1. GTP => (8S)-3',8-Cyclo-7,8-dihydroguanosine 5'-triphosphate. GTP + S-Adenosyl-L-methionine + Reduced acceptor <=> (8S)-3',8-Cyclo-7,8-dihydroguanosine 5'-triphosphate + 5'-Deoxyadenosine + L-Methionine + Acceptor (R09394, EC 4.1.99.22). Catalysed by GTP 3',8-cyclase: ABED_0344.
2. (8S)-3',8-Cyclo-7,8-dihydroguanosine 5'-triphosphate => Precursor Z. (8S)-3',8-Cyclo-7,8-dihydroguanosine 5'-triphosphate + H2O <=> Precursor Z + Diphosphate (R11372, EC 4.6.1.17). Catalysed by cyclic pyranopterin monophosphate synthase: ABED_2077.
3. Precursor Z => Molybdopterin. Precursor Z + 2 Thiocarboxy-[sulfur-carrier protein] <=> Molybdopterin + 2 Sulfur-carrier protein (R09395, EC 2.8.1.12). Catalysed by molybdopterin synthase catalytic subunit: ABED_1721.
4. Molybdopterin => Adenylated molybdopterin. ATP + Molybdopterin <=> Diphosphate + Adenylated molybdopterin (R09726, EC 2.7.7.75). Catalysed by molybdopterin adenylyltransferase: ABED_1075.
5. Adenylated molybdopterin => Molybdoenzyme molybdenum cofactor. Adenylated molybdopterin + Molybdate <=> Molybdoenzyme molybdenum cofactor + AMP + H2O (R09735, EC 2.10.1.1). Catalysed by molybdopterin molybdotransferase: ABED_0508, ABED_1390.

## Menaquinone biosynthesis, modified futalosine pathway (module M00931, complete in this genome)
1. Chorismate => 3-[(1-Carboxyvinyl)oxy]benzoate. Chorismate <=> 3-[(1-Carboxyvinyl)oxy]benzoate + H2O (R10666, EC 4.2.1.151). Catalysed by chorismate dehydratase: ABED_1723.
2. 3-[(1-Carboxyvinyl)oxy]benzoate => 6-Amino-6-deoxyfutalosine. S-Adenosyl-L-methionine + 3-[(1-Carboxyvinyl)oxy]benzoate + H2O <=> 6-Amino-6-deoxyfutalosine + L-Methionine + HCO3- (R10667, EC 2.5.1.120). Catalysed by aminodeoxyfutalosine synthase: ABED_0234.
3. 6-Amino-6-deoxyfutalosine => Dehypoxanthine futalosine. 6-Amino-6-deoxyfutalosine + H2O <=> Dehypoxanthine futalosine + Adenine (R10668, EC 3.2.2.30). Catalysed by adenosylhomocysteine/aminodeoxyfutalosine nucleosidase: ABED_1470.
4. Dehypoxanthine futalosine => Cyclic dehypoxanthine futalosine. Dehypoxanthine futalosine + S-Adenosyl-L-methionine <=> Cyclic dehypoxanthine futalosine + 5'-Deoxyadenosine + L-Methionine (R08588, EC 1.21.98.1). Catalysed by cyclic dehypoxanthinyl futalosine synthase: ABED_1134.
5. Cyclic dehypoxanthine futalosine => 1,4-Dihydroxy-6-naphthoate. Cyclic dehypoxanthine futalosine <=> 1,4-Dihydroxy-6-naphthoate + Glycerone (R08589, EC 4.1.99.29). Catalysed by 5,8-dihydroxy-2-naphthoate synthase: ABED_2043.

## Adenine ribonucleotide biosynthesis, IMP => ADP,ATP (module M00049, complete in this genome)
1. IMP => N6-(1,2-Dicarboxyethyl)-AMP. GTP + IMP + L-Aspartate <=> GDP + Orthophosphate + N6-(1,2-Dicarboxyethyl)-AMP (R01135, EC 6.3.4.4). Catalysed by adenylosuccinate synthase: ABED_0123.
2. N6-(1,2-Dicarboxyethyl)-AMP => AMP. N6-(1,2-Dicarboxyethyl)-AMP <=> Fumarate + AMP (R01083, EC 4.3.2.2). Catalysed by adenylosuccinate lyase: ABED_0019.
3. AMP => ADP. ATP + AMP <=> 2 ADP (R00127, EC 2.7.4.3). Catalysed by adenylate kinase: ABED_0726, ABED_0727.
4. ADP => ATP. ATP + NDP <=> ADP + Nucleoside triphosphate (R00331, EC 2.7.4.6). Catalysed by nucleoside-diphosphate kinase: ABED_0274.

## Pimeloyl-ACP biosynthesis, BioC-BioH pathway, malonyl-ACP => pimeloyl-ACP (module M00572, partly present)
1. Malonyl-[acyl-carrier protein] => Malonyl-[acp] methyl ester. S-Adenosyl-L-methionine + Malonyl-[acyl-carrier protein] <=> S-Adenosyl-L-homocysteine + Malonyl-[acp] methyl ester (R09543, EC 2.1.1.197). Catalysed by malonyl-CoA O-methyltransferase: ABED_2081.
2. Malonyl-[acp] methyl ester => 3-Ketoglutaryl-[acp] methyl ester. Malonyl-[acp] methyl ester + Malonyl-[acyl-carrier protein] <=> 3-Ketoglutaryl-[acp] methyl ester + CO2 + Acyl-carrier protein (R10115, EC 2.3.1.179). Catalysed by 3-oxoacyl-[acyl-carrier-protein] synthase II: ABED_1863.
3. 3-Ketoglutaryl-[acp] methyl ester => 3-Hydroxyglutaryl-[acp] methyl ester. 3-Ketoglutaryl-[acp] methyl ester + NADPH + H+ <=> 3-Hydroxyglutaryl-[acp] methyl ester + NADP+ (R10116, EC 1.1.1.100). Catalysed by 3-oxoacyl-[acyl-carrier protein] reductase: ABED_1865.
4. 3-Hydroxyglutaryl-[acp] methyl ester => Enoylglutaryl-[acp] methyl ester. 3-Hydroxyglutaryl-[acp] methyl ester <=> Enoylglutaryl-[acp] methyl ester + H2O (R10117, EC 4.2.1.59). Catalysed by 3-hydroxyacyl-[acyl-carrier-protein] dehydratase: ABED_2026.
5. Enoylglutaryl-[acp] methyl ester => Glutaryl-[acp] methyl ester. Enoylglutaryl-[acp] methyl ester + NADPH + H+ <=> Glutaryl-[acp] methyl ester + NADP+ (R10118, EC 1.3.1.10). Catalysed by enoyl-[acyl-carrier protein] reductase I: ABED_1930.
6. Glutaryl-[acp] methyl ester => 3-Ketopimeloyl-[acp] methyl ester. Glutaryl-[acp] methyl ester + Malonyl-[acyl-carrier protein] <=> 3-Ketopimeloyl-[acp] methyl ester + CO2 + Acyl-carrier protein (R10119, EC 2.3.1.179). Catalysed by 3-oxoacyl-[acyl-carrier-protein] synthase II: ABED_1863.
7. 3-Ketopimeloyl-[acp] methyl ester => 3-Hydroxypimeloyl-[acp] methyl ester. 3-Ketopimeloyl-[acp] methyl ester + NADPH + H+ <=> 3-Hydroxypimeloyl-[acp] methyl ester + NADP+ (R10120, EC 1.1.1.100). Catalysed by 3-oxoacyl-[acyl-carrier protein] reductase: ABED_1865.
8. 3-Hydroxypimeloyl-[acp] methyl ester => Enoylpimeloyl-[acp] methyl ester. 3-Hydroxypimeloyl-[acp] methyl ester <=> Enoylpimeloyl-[acp] methyl ester + H2O (R10121, EC 4.2.1.59). Catalysed by 3-hydroxyacyl-[acyl-carrier-protein] dehydratase: ABED_2026.
9. Enoylpimeloyl-[acp] methyl ester => Pimeloyl-[acyl-carrier protein] methyl ester. Enoylpimeloyl-[acp] methyl ester + NADPH + H+ <=> Pimeloyl-[acyl-carrier protein] methyl ester + NADP+ (R10122, EC 1.3.1.10). Catalysed by enoyl-[acyl-carrier protein] reductase I: ABED_1930.
10. Pimeloyl-[acyl-carrier protein] methyl ester => Pimeloyl-[acyl-carrier protein]. Reaction R09725. No gene is listed for this step.

## Riboflavin biosynthesis, plants and bacteria, GTP => riboflavin/FMN/FAD (module M00125, partly present)
1. GTP => 2,5-Diamino-6-(5-phospho-D-ribosylamino)pyrimidin-4(3H)-one. GTP + 4 H2O <=> Formate + 2,5-Diamino-6-(5-phospho-D-ribosylamino)pyrimidin-4(3H)-one + 2 Orthophosphate (R00425, EC 3.5.4.25). Catalysed by GTP cyclohydrolase II: ABED_1155; 3,4-dihydroxy 2-butanone 4-phosphate synthase / GTP cyclohydrolase II: ABED_1149.
2. 2,5-Diamino-6-(5-phospho-D-ribosylamino)pyrimidin-4(3H)-one => 5-Amino-6-(5'-phosphoribosylamino)uracil. 2,5-Diamino-6-(5-phospho-D-ribosylamino)pyrimidin-4(3H)-one + H2O <=> 5-Amino-6-(5'-phosphoribosylamino)uracil + Ammonia (R03459, EC 3.5.4.26). Catalysed by diaminohydroxyphosphoribosylaminopyrimidine deaminase / 5-amino-6-(5-phosphoribosylamino)uracil reductase: ABED_1853.
3. 5-Amino-6-(5'-phosphoribosylamino)uracil => 5-Amino-6-(5'-phospho-D-ribitylamino)uracil. 5-Amino-6-(5'-phospho-D-ribitylamino)uracil + NADP+ <=> 5-Amino-6-(5'-phosphoribosylamino)uracil + NADPH + H+ (R03458, EC 1.1.1.193). Catalysed by diaminohydroxyphosphoribosylaminopyrimidine deaminase / 5-amino-6-(5-phosphoribosylamino)uracil reductase: ABED_1853.
4. 5-Amino-6-(5'-phospho-D-ribitylamino)uracil => 5-Amino-6-(1-D-ribitylamino)uracil. Reaction R07280. No gene is listed for this step.
5. New starting compound: D-Ribulose 5-phosphate => L-3,4-Dihydroxybutan-2-one 4-phosphate. D-Ribulose 5-phosphate <=> L-3,4-Dihydroxybutan-2-one 4-phosphate + Formate (R07281, EC 4.1.99.12). Catalysed by 3,4-dihydroxy 2-butanone 4-phosphate synthase: ABED_1076; 3,4-dihydroxy 2-butanone 4-phosphate synthase / GTP cyclohydrolase II: ABED_1149.
6. 5-Amino-6-(1-D-ribitylamino)uracil + L-3,4-Dihydroxybutan-2-one 4-phosphate => 6,7-Dimethyl-8-(D-ribityl)lumazine. 5-Amino-6-(1-D-ribitylamino)uracil + L-3,4-Dihydroxybutan-2-one 4-phosphate <=> 6,7-Dimethyl-8-(D-ribityl)lumazine + 2 H2O + Orthophosphate (R04457, EC 2.5.1.78). Catalysed by 6,7-dimethyl-8-ribityllumazine synthase: ABED_1679.
7. 6,7-Dimethyl-8-(D-ribityl)lumazine => Riboflavin. 2 6,7-Dimethyl-8-(D-ribityl)lumazine <=> Riboflavin + 5-Amino-6-(1-D-ribitylamino)uracil (R00066, EC 2.5.1.9). Catalysed by riboflavin synthase: ABED_2021.
8. Riboflavin => FMN. ATP + Riboflavin <=> ADP + FMN (R00549, EC 2.7.1.26). Catalysed by riboflavin kinase / FMN adenylyltransferase: ABED_1669.
9. FMN => FAD. ATP + FMN <=> Diphosphate + FAD (R00161, EC 2.7.7.2). Catalysed by riboflavin kinase / FMN adenylyltransferase: ABED_1669.

## Thiamine biosynthesis, prokaryotes, AIR (+ DXP/tyrosine) => TMP/TPP (module M00127, partly present)
1. Sulfur-carrier protein => Adenylyl-[sulfur-carrier protein]. Reaction R07459. No gene is listed for this step.
2. Adenylyl-[sulfur-carrier protein] => Thiocarboxy-[sulfur-carrier protein]. [Enzyme]-S-sulfanylcysteine + Adenylyl-[sulfur-carrier protein] + Reduced acceptor <=> AMP + Thiocarboxy-[sulfur-carrier protein] + [Enzyme]-cysteine + Acceptor (R07461, EC 2.8.1.4). Catalysed by tRNA uracil 4-sulfurtransferase: ABED_1323.
3. New starting compound: L-Tyrosine => Iminoglycine. Reaction R10246. No gene is listed for this step.
4. 1-Deoxy-D-xylulose 5-phosphate + Iminoglycine + Thiocarboxy-[sulfur-carrier protein] => 2-[(2R,5Z)-2-Carboxy-4-methylthiazol-5(2H)-ylidene]ethyl phosphate. 1-Deoxy-D-xylulose 5-phosphate + Iminoglycine + Thiocarboxy-[sulfur-carrier protein] <=> 2-[(2R,5Z)-2-Carboxy-4-methylthiazol-5(2H)-ylidene]ethyl phosphate + Sulfur-carrier protein + 2 H2O (R10247, EC 2.8.1.10). Catalysed by thiazole synthase: ABED_0159.
5. 2-[(2R,5Z)-2-Carboxy-4-methylthiazol-5(2H)-ylidene]ethyl phosphate => 2-(2-Carboxy-4-methylthiazol-5-yl)ethyl phosphate. Reaction R09977. No gene is listed for this step.
6. New starting compound: Aminoimidazole ribotide => 4-Amino-2-methyl-5-(phosphooxymethyl)pyrimidine. Aminoimidazole ribotide + S-Adenosyl-L-methionine <=> 4-Amino-2-methyl-5-(phosphooxymethyl)pyrimidine + 5'-Deoxyadenosine + L-Methionine + Formate + CO (R03472, EC 4.1.99.17). Catalysed by phosphomethylpyrimidine synthase: ABED_0116.
7. 4-Amino-2-methyl-5-(phosphooxymethyl)pyrimidine => 4-Amino-5-hydroxymethyl-2-methylpyrimidine diphosphate. ATP + 4-Amino-2-methyl-5-(phosphooxymethyl)pyrimidine <=> ADP + 4-Amino-5-hydroxymethyl-2-methylpyrimidine diphosphate (R04509, EC 2.7.4.7). Catalysed by hydroxymethylpyrimidine/phosphomethylpyrimidine kinase: ABED_1593.
8. 4-Amino-5-hydroxymethyl-2-methylpyrimidine diphosphate + 2-(2-Carboxy-4-methylthiazol-5-yl)ethyl phosphate => Thiamin monophosphate. 4-Amino-5-hydroxymethyl-2-methylpyrimidine diphosphate + 2-(2-Carboxy-4-methylthiazol-5-yl)ethyl phosphate <=> Thiamin monophosphate + Diphosphate + CO2 (R10712, EC 2.5.1.3). Catalysed by thiamine-phosphate pyrophosphorylase: ABED_0422, ABED_1838.
9. Thiamin monophosphate => Thiamin diphosphate. ATP + Thiamin monophosphate <=> ADP + Thiamin diphosphate (R00617, EC 2.7.4.16). Catalysed by thiamine-monophosphate kinase: ABED_0688.

## De novo pyrimidine biosynthesis, glutamine (+ PRPP) => UMP (module M00051, partly present)
1. L-Glutamine => Carbamoyl phosphate. 2 ATP + L-Glutamine + HCO3- + H2O <=> 2 ADP + Orthophosphate + L-Glutamate + Carbamoyl phosphate (R00575, EC 6.3.5.5). Catalysed by carbamoyl-phosphate synthase large subunit: ABED_1280; carbamoyl-phosphate synthase small subunit: ABED_0121.
2. Carbamoyl phosphate => N-Carbamoyl-L-aspartate. Carbamoyl phosphate + L-Aspartate <=> Orthophosphate + N-Carbamoyl-L-aspartate (R01397, EC 2.1.3.2). Catalysed by aspartate carbamoyltransferase catalytic subunit: ABED_0244.
3. N-Carbamoyl-L-aspartate => (S)-Dihydroorotate. (S)-Dihydroorotate + H2O <=> N-Carbamoyl-L-aspartate (R01993, EC 3.5.2.3). Catalysed by dihydroorotase: ABED_0184.
4. (S)-Dihydroorotate => Orotate. (S)-Dihydroorotate + Quinone <=> Orotate + Hydroquinone (R01868, EC 1.3.5.2). Catalysed by dihydroorotate dehydrogenase: ABED_0828.
5. Orotate + 5-Phospho-alpha-D-ribose 1-diphosphate => Orotidine 5'-phosphate. Orotidine 5'-phosphate + Diphosphate <=> Orotate + 5-Phospho-alpha-D-ribose 1-diphosphate (R01870, EC 2.4.2.10). Catalysed by orotate phosphoribosyltransferase: ABED_2084.
6. Orotidine 5'-phosphate => UMP. Orotidine 5'-phosphate <=> UMP + CO2 (R00965, EC 4.1.1.23). Catalysed by orotidine-5'-phosphate decarboxylase: ABED_1681.

## Pyridoxal phosphate biosynthesis, erythrose-4P => pyridoxal-P (module M00124, partly present)
1. D-Erythrose 4-phosphate <=> 4-Phospho-D-erythronate. Reaction R01825. No gene is listed for this step.
2. 4-Phospho-D-erythronate <=> 2-Oxo-3-hydroxy-4-phosphobutanoate. Reaction R04210. No gene is listed for this step.
3. 2-Oxo-3-hydroxy-4-phosphobutanoate <=> O-Phospho-4-hydroxy-L-threonine. Reaction R05085. No gene is listed for this step.
4. O-Phospho-4-hydroxy-L-threonine => 2-Amino-3-oxo-4-phosphonooxybutyrate. O-Phospho-4-hydroxy-L-threonine + NAD+ <=> 2-Amino-3-oxo-4-phosphonooxybutyrate + NADH + H+ (R05681, EC 1.1.1.262). Catalysed by 4-hydroxythreonine-4-phosphate dehydrogenase: ABED_0606.
5. 2-Amino-3-oxo-4-phosphonooxybutyrate => 3-Amino-2-oxopropyl phosphate. 2-Amino-3-oxo-4-phosphonooxybutyrate <=> 3-Amino-2-oxopropyl phosphate + CO2 (R07406, EC 1.1.1.262). Catalysed by 4-hydroxythreonine-4-phosphate dehydrogenase: ABED_0606.
6. 3-Amino-2-oxopropyl phosphate => Pyridoxine phosphate. 3-Amino-2-oxopropyl phosphate + 1-Deoxy-D-xylulose 5-phosphate <=> Pyridoxine phosphate + Orthophosphate + 2 H2O (R05838, EC 2.6.99.2). Catalysed by pyridoxine 5-phosphate synthase: ABED_0607.
7. Pyridoxine phosphate => Pyridoxal phosphate. Pyridoxine phosphate + Oxygen <=> Hydrogen peroxide + Pyridoxal phosphate (R00278, EC 1.4.3.5). Catalysed by pyridoxamine 5'-phosphate oxidase: ABED_1432.

## C1-unit interconversion, prokaryotes (module M00140, partly present)
1. Tetrahydrofolate => 5,10-Methylenetetrahydrofolate. 5,10-Methylenetetrahydrofolate + Glycine + H2O <=> Tetrahydrofolate + L-Serine (R00945, EC 2.1.2.1). Catalysed by glycine hydroxymethyltransferase: ABED_0610, ABED_1364.
2. 5,10-Methylenetetrahydrofolate <=> 5,10-Methenyltetrahydrofolate. 5,10-Methylenetetrahydrofolate + NADP+ <=> 5,10-Methenyltetrahydrofolate + NADPH (R01220, EC 1.5.1.5). Catalysed by methylenetetrahydrofolate dehydrogenase (NADP+) / methenyltetrahydrofolate cyclohydrolase: ABED_0594.
3. 5,10-Methenyltetrahydrofolate <=> 10-Formyltetrahydrofolate. 5,10-Methenyltetrahydrofolate + H2O <=> 10-Formyltetrahydrofolate + H+ (R01655, EC 3.5.4.9). Catalysed by methylenetetrahydrofolate dehydrogenase (NADP+) / methenyltetrahydrofolate cyclohydrolase: ABED_0594.
4. 10-Formyltetrahydrofolate => Tetrahydrofolate. Reaction R00943. No gene is listed for this step.

## Lipoic acid biosynthesis, plants and bacteria, octanoyl-ACP => dihydrolipoyl-E2/H (module M00881, partly present)
1. Octanoyl-[acp] => [Lipoyl-carrier protein E2]-N6-octanoyl-L-lysine. Reaction R12427. No gene is listed for this step.
2. [Lipoyl-carrier protein E2]-N6-octanoyl-L-lysine => Enzyme N6-(dihydrolipoyl)lysine. [Lipoyl-carrier protein E2]-N6-octanoyl-L-lysine + [Fe-S] cluster scaffold protein carrying a [4Fe-4S]2+ cluster + 2 S-Adenosyl-L-methionine + 2 Reduced [2Fe-2S] ferredoxin + 8 H+ <=> Enzyme N6-(dihydrolipoyl)lysine + [Fe-S] cluster scaffold protein + 2 Hydrogen sulfide + 4 Fe2+ + 2 L-Methionine + 2 5'-Deoxyadenosine + 2 Oxidized [2Fe-2S] ferredoxin (R12423, EC 2.8.1.8). Catalysed by lipoyl synthase: ABED_1371.
3. From the substrate of step 1: Octanoyl-[acp] => [Glycine cleavage system H]-N6-octanoyl-L-lysine. Octanoyl-[acp] + Glycine cleavage system H <=> [Glycine cleavage system H]-N6-octanoyl-L-lysine + Acyl-carrier protein (R12428, EC 2.3.1.181). Catalysed by lipoyl(octanoyl) transferase: ABED_1372.
4. [Glycine cleavage system H]-N6-octanoyl-L-lysine => Dihydrolipoylprotein. [Glycine cleavage system H]-N6-octanoyl-L-lysine + [Fe-S] cluster scaffold protein carrying a [4Fe-4S]2+ cluster + 2 S-Adenosyl-L-methionine + 2 Reduced [2Fe-2S] ferredoxin + 8 H+ <=> Dihydrolipoylprotein + [Fe-S] cluster scaffold protein + 2 Hydrogen sulfide + 4 Fe2+ + 2 L-Methionine + 2 5'-Deoxyadenosine + 2 Oxidized [2Fe-2S] ferredoxin (R12424, EC 2.8.1.8). Catalysed by lipoyl synthase: ABED_1371.

## Further reactions
- Uroporphyrinogen III => Precorrin 2. 2 S-Adenosyl-L-methionine + Uroporphyrinogen III <=> 2 S-Adenosyl-L-homocysteine + Precorrin 2 (R03194, EC 2.1.1.107). Catalysed by uroporphyrin-III C-methyltransferase: ABED_0340.
- Demethylmenaquinol => Menaquinol. Demethylmenaquinol + S-Adenosyl-L-methionine <=> Menaquinol + S-Adenosyl-L-homocysteine (R09736, EC 2.1.1.163). Catalysed by demethylmenaquinone methyltransferase / 2-methoxy-6-polyprenyl-1,4-benzoquinol methylase: ABED_0399.
- 4-Hydroxybenzoate + all-trans-Polyprenyl diphosphate => 4-Hydroxy-3-polyprenylbenzoate. all-trans-Polyprenyl diphosphate + 4-Hydroxybenzoate <=> 4-Hydroxy-3-polyprenylbenzoate + Diphosphate (R05000, EC 2.5.1.39). Catalysed by 4-hydroxybenzoate polyprenyltransferase: ABED_0141.
- 4-Hydroxy-3-polyprenylbenzoate => 2-Polyprenylphenol. 2-Polyprenylphenol + CO2 <=> 4-Hydroxy-3-polyprenylbenzoate (R04985, EC 4.1.1.98). Catalysed by 4-hydroxy-3-polyprenylbenzoate decarboxylase: ABED_0300; flavin prenyltransferase: ABED_0914.
- 2-Methoxy-6-all-trans-polyprenyl-1,4-benzoquinol => 5-Methoxy-2-methyl-3-(all-trans-polyprenyl)benzene-1,4-diol. S-Adenosyl-L-methionine + 2-Methoxy-6-all-trans-polyprenyl-1,4-benzoquinol <=> S-Adenosyl-L-homocysteine + 5-Methoxy-2-methyl-3-(all-trans-polyprenyl)benzene-1,4-diol (R09737, EC 2.1.1.201). Catalysed by demethylmenaquinone methyltransferase / 2-methoxy-6-polyprenyl-1,4-benzoquinol methylase: ABED_0399.
- Adenosyl cobinamide => Adenosyl cobinamide phosphate. Adenosyl cobinamide + ATP <=> Adenosyl cobinamide phosphate + ADP (R05221, EC 2.7.1.156). Catalysed by adenosylcobinamide kinase / adenosylcobinamide-phosphate guanylyltransferase: ABED_1977.
- Adenosyl cobinamide => Adenosyl cobinamide phosphate. Adenosyl cobinamide + GTP <=> Adenosyl cobinamide phosphate + GDP (R06558, EC 2.7.1.156). Catalysed by adenosylcobinamide kinase / adenosylcobinamide-phosphate guanylyltransferase: ABED_1977.
- Adenosyl cobinamide phosphate => Adenosine-GDP-cobinamide. Adenosyl cobinamide phosphate + GTP <=> Adenosine-GDP-cobinamide + Diphosphate (R05222, EC 2.7.7.62). Catalysed by adenosylcobinamide kinase / adenosylcobinamide-phosphate guanylyltransferase: ABED_1977.
- Adenosine-GDP-cobinamide + alpha-Ribazole => Cobamide coenzyme. Cobamide coenzyme + GMP <=> Adenosine-GDP-cobinamide + alpha-Ribazole (R05223, EC 2.7.8.26). Catalysed by adenosylcobinamide-GDP ribazoletransferase: ABED_1976.
- Coproporphyrin III => Fe-coproporphyrin III. Fe-coproporphyrin III + 2 H+ <=> Coproporphyrin III + Fe2+ (R11329, EC 4.99.1.9). Catalysed by protoporphyrin/coproporphyrin ferrochelatase: ABED_0524.
- 7,8-Dihydroneopterin => 6-(Hydroxymethyl)-7,8-dihydropterin. 7,8-Dihydroneopterin <=> Glycolaldehyde + 6-(Hydroxymethyl)-7,8-dihydropterin (R03504, EC 4.1.2.25). Catalysed by 7,8-dihydroneopterin aldolase/epimerase/oxygenase: ABED_1840.
- 6-(Hydroxymethyl)-7,8-dihydropterin => Dihydropteroate. 6-(Hydroxymethyl)-7,8-dihydropterin + 4-Aminobenzoate <=> Dihydropteroate + H2O (R03066, EC 2.5.1.15). Catalysed by dihydropteroate synthase: ABED_1131.
- 6-Hydroxymethyl-7,8-dihydropterin diphosphate => Dihydropteroate. 6-Hydroxymethyl-7,8-dihydropterin diphosphate + 4-Aminobenzoate <=> Diphosphate + Dihydropteroate (R03067, EC 2.5.1.15). Catalysed by dihydropteroate synthase: ABED_1131.
- Dihydropteroate => Dihydrofolate. ATP + Dihydropteroate + L-Glutamate <=> ADP + Orthophosphate + Dihydrofolate (R02237, EC 6.3.2.12, 6.3.2.17). Catalysed by dihydrofolate synthase / folylpolyglutamate synthase: ABED_0379.
- D-Glucose 1-phosphate => UDP-glucose. UTP + D-Glucose 1-phosphate <=> Diphosphate + UDP-glucose (R00289, EC 2.7.7.9). Catalysed by UTP--glucose-1-phosphate uridylyltransferase: ABED_0767.
- 6-Amino-6-deoxyfutalosine => Futalosine. 6-Amino-6-deoxyfutalosine + H2O <=> Futalosine + Ammonia (R10695, EC 3.5.4.40). Catalysed by aminodeoxyfutalosine deaminase: ABED_0465.
- 8-Amino-7-(carboxyamino)nonanoate => Dethiobiotin. 8-Amino-7-(carboxyamino)nonanoate + ATP <=> Dethiobiotin + ADP + Orthophosphate (R12934, EC 6.3.3.3). Catalysed by dethiobiotin synthetase: ABED_1732.
- Chorismate => 4-Amino-4-deoxychorismate. Chorismate + L-Glutamine <=> 4-Amino-4-deoxychorismate + L-Glutamate (R01716, EC 2.6.1.85). Catalysed by para-aminobenzoate synthetase component I: ABED_0245.
- 4-Amino-4-deoxychorismate => 4-Aminobenzoate. 4-Amino-4-deoxychorismate <=> 4-Aminobenzoate + Pyruvate (R05553, EC 4.1.3.38). Catalysed by 4-amino-4-deoxychorismate lyase: ABED_0248.
- GTP => 7,8-Dihydroneopterin 3'-triphosphate. GTP + H2O <=> 7,8-Dihydroneopterin 3'-triphosphate + Formate (R00424, EC 3.5.4.16). Catalysed by GTP cyclohydrolase IA: ABED_1525; GTP cyclohydrolase I: ABED_1787.
- 7,8-Dihydroneopterin 3'-triphosphate => 6-Pyruvoyltetrahydropterin. 7,8-Dihydroneopterin 3'-triphosphate <=> 6-Pyruvoyltetrahydropterin + Triphosphate (R04286, EC 4.2.3.12). Catalysed by 6-pyruvoyltetrahydropterin/6-carboxytetrahydropterin synthase: ABED_1867.
- 4-Methyl-5-(2-phosphooxyethyl)thiazole + 4-Amino-5-hydroxymethyl-2-methylpyrimidine diphosphate => Thiamin monophosphate. 4-Amino-5-hydroxymethyl-2-methylpyrimidine diphosphate + 4-Methyl-5-(2-phosphooxyethyl)thiazole <=> Diphosphate + Thiamin monophosphate (R03223, EC 2.5.1.3). Catalysed by thiamine-phosphate pyrophosphorylase: ABED_0422, ABED_1838.
- NAD+ => NADP+. ATP + NAD+ <=> ADP + NADP+ (R00104, EC 2.7.1.23). Catalysed by NAD+ kinase: ABED_1795.
- Tetrahydrofolate <=> THF-L-glutamate. ATP + Tetrahydrofolate + L-Glutamate <=> ADP + Orthophosphate + THF-L-glutamate (R00942, EC 6.3.2.17). Catalysed by dihydrofolate synthase / folylpolyglutamate synthase: ABED_0379.
- 4-Amino-5-hydroxymethyl-2-methylpyrimidine => 4-Amino-2-methyl-5-(phosphooxymethyl)pyrimidine. ATP + 4-Amino-5-hydroxymethyl-2-methylpyrimidine <=> ADP + 4-Amino-2-methyl-5-(phosphooxymethyl)pyrimidine (R03471, EC 2.7.1.49). Catalysed by hydroxymethylpyrimidine/phosphomethylpyrimidine kinase: ABED_1593.
- Enzyme N6-(dihydrolipoyl)lysine <=> Enzyme N6-(lipoyl)lysine. Enzyme N6-(dihydrolipoyl)lysine + NAD+ <=> Enzyme N6-(lipoyl)lysine + NADH + H+ (R07618, EC 1.8.1.4). Catalysed by dihydrolipoyl dehydrogenase: ABED_1375.
- L-Methionine => S-Adenosyl-L-methionine. Orthophosphate + Diphosphate + S-Adenosyl-L-methionine <=> ATP + L-Methionine + H2O (R00177, EC 2.5.1.6). Catalysed by S-adenosylmethionine synthetase: ABED_0420.
- L-Cysteine => [Enzyme]-S-sulfanylcysteine. [Enzyme]-cysteine + L-Cysteine <=> [Enzyme]-S-sulfanylcysteine + L-Alanine (R07460, EC 2.8.1.7). Catalysed by cysteine desulfurase: ABED_0568.
- THF-polyglutamate <=> THF-polyglutamate. ATP + THF-polyglutamate(n) + L-Glutamate <=> ADP + Orthophosphate + THF-polyglutamate(n+1) (R04241, EC 6.3.2.17). Catalysed by dihydrofolate synthase / folylpolyglutamate synthase: ABED_0379.

## Other genes on the map
- ABED_0462: 2-amino-4-hydroxy-6-hydroxymethyldihydropteridine pyrophosphokinase [K00950; EC 2.7.6.3]

## Modules complete in this genome
- Adenine ribonucleotide biosynthesis, IMP => ADP,ATP (M00049)
- Pyrimidine ribonucleotide biosynthesis, UMP => UDP/UTP,CDP/CTP (M00052)
- NAD biosynthesis, aspartate => quinolinate => NAD (M00115)
- Pantothenate biosynthesis, valine/L-aspartate => pantothenate (M00119)
- Coenzyme A biosynthesis, pantothenate => CoA (M00120)
- Heme biosynthesis, plants and bacteria, glutamate => heme (M00121)
- Biotin biosynthesis, pimeloyl-ACP/CoA => biotin (M00123)
- Molybdenum cofactor biosynthesis, GTP => molybdenum cofactor (M00880)
- Menaquinone biosynthesis, modified futalosine pathway (M00931)
